# Cardiolipin Biosynthesis CL(18:1(9Z)/18:2(9Z,11Z)/18:2(9Z,12Z)/16:1(9Z)) (SMP0214755)

Organism: Homo sapiens
Category: Metabolite Pathway / Metabolic

## Summary
Cardiolipin (CL) is an important component of the inner mitochondrial membrane where it constitutes about 20% of the total lipid composition. It is essential for the optimal function of numerous enzymes that are involved in mitochondrial energy metabolism (Wikipedia). Cardiolipin biosynthesis occurs mainly in the mitochondria, but there also exists an alternative synthesis route for CDP-diacylglycerol that takes place in the endoplasmic reticulum. This second route may supplement this pathway. All membrane-localized enzymes are coloured dark green in the image. First, dihydroxyacetone phosphate (or glycerone phosphate) from glycolysis is used by the cytosolic enzyme glycerol-3-phosphate dehydrogenase [NAD(+)] to synthesize sn-glycerol 3-phosphate. Second, the mitochondrial outer membrane enzyme glycerol-3-phosphate acyltransferase esterifies an acyl-group to the sn-1 position of sn-glycerol 3-phosphate to form 1-acyl-sn-glycerol 3-phosphate (lysophosphatidic acid or LPA). Third, the enzyme 1-acyl-sn-glycerol-3-phosphate acyltransferase converts LPA into phosphatidic acid (PA or 1,2-diacyl-sn-glycerol 3-phosphate) by esterifying an acyl-group to the sn-2 position of the glycerol backbone. PA is then transferred to the inner mitochondrial membrane to continue cardiolipin synthesis. Fourth, magnesium-dependent phosphatidate cytidylyltransferase catalyzes the conversion of PA into CDP-diacylglycerol. Fifth, CDP-diacylglycerol--glycerol-3-phosphate 3-phosphatidyltransferase synthesizes phosphatidylglycerophosphate (PGP). Sixth, phosphatidylglycerophosphatase and protein-tyrosine phosphatase dephosphorylates PGP to form phosphatidylglycerol (PG). Last, cardiolipin synthase catalyzes the synthesis of cardiolipin by transferring a phosphatidyl group from a second CDP-diacylglycerol to PG. It requires a divalent metal cation cofactor.

## Proteins
Glycerol-3-phosphate dehydrogenase [NAD(+)], cytoplasmic (GPD1, P21695); 1-Acyl-sn-glycerol-3-phosphate acyltransferase epsilon (AGPAT5, Q9NUQ2); Phosphatidate cytidylyltransferase 2 (CDS2, O95674); CDP-diacylglycerol--glycerol-3-phosphate 3-phosphatidyltransferase, mitochondrial (PGS1, Q32NB8); Phosphatidylglycerophosphatase and protein-tyrosine phosphatase 1 (PTPMT1, Q8WUK0); Cardiolipin synthase (CRLS1, Q9UJA2); Glycerol-3-phosphate acyltransferase

## Genes in the diagram
GPAM

## Metabolites
(9Z,11Z)-Octadecadienoyl-CoA; CDP-DG(18:2(9Z,12Z)/16:1(9Z)); Coenzyme A; Cytidine monophosphate; Cytidine triphosphate; Dihydroxyacetone phosphate; Glycerol 3-phosphate; Hydrogen Ion; LysoPA(18:1(9Z)/0:0); NAD; NADH; Oleoyl-CoA; PG(16:0/16:0); Phosphate; Pyrophosphate; Water

## Reactions among these elements
1. Dihydroxyacetone phosphate + NADH => Glycerol 3-phosphate + NAD; catalysed by Glycerol-3-phosphate dehydrogenase [NAD(+)], cytoplasmic (GPD1)
2. Oleoyl-CoA + Glycerol 3-phosphate => Coenzyme A + LysoPA(18:1(9Z)/0:0); catalysed by Glycerol-3-phosphate acyltransferase (GPAM), glycerol-3-phosphate acyltransferase

## References
PMID 16678169, PMID 21173190, PMID 22409430, PMID 18238778, PMID 16460752, PMID 24549054, PMID 7772607, PMID 14702039, PMID 17974005